Galactoglycerolipid metabolism in an organism or community that the file does not name (part 2 of 3)
Subsystem of iMK_draft04 (jdtibochab/sensitivityAnalysis), a genome-scale metabolic model of an organism or community that the file does not name. It holds 276 reactions and 27 genes.
The model file names no subsystems; reactions are grouped by the subsystem or pathway that their identifiers have in BiGG, VMH, KEGG or MetaCyc, so a group may be only a fragment of its pathway.

99. Galactolipid galactosyltransferase(18:1(9Z)/16:3(6Z,9Z,12Z))
   1,2-Diacyl-3-O-galactosyl-sn-glycerol(16:1(9Z)/16:2(9Z,12Z)) + 1,2-Diacyl-3-O-galactosyl-sn-glycerol(18:1(9Z)/16:3(6Z,9Z,12Z)) => 1,2-Diacyl-sn-glycerol(16:1(9Z)/16:2(9Z,12Z)) + Digalactosyl-diacylglycerol(18:1(9Z)/16:3(6Z,9Z,12Z))  (chloroplast)
   Genes: CylT001094-RA or CylT022892-RA
   Note: Reaction included by getModelFromHomology

100. Galactolipid galactosyltransferase(20:5(5Z,8Z,11Z,14Z,17Z)/16:3(6Z,9Z,12Z))
   1,2-Diacyl-3-O-galactosyl-sn-glycerol(16:1(9Z)/16:2(9Z,12Z)) + 1,2-Diacyl-3-O-galactosyl-sn-glycerol(20:5(5Z,8Z,11Z,14Z,17Z)/16:3(6Z,9Z,12Z)) => 1,2-Diacyl-sn-glycerol(16:1(9Z)/16:2(9Z,12Z)) + Digalactosyl-diacylglycerol(20:5(5Z,8Z,11Z,14Z,17Z)/16:3(6Z,9Z,12Z))  (chloroplast)
   Genes: CylT001094-RA or CylT022892-RA
   Note: Reaction included by getModelFromHomology

101. Galactolipid acylhydrolase (MGDG)(16:1(9Z)/16:2(9Z,12Z))
   1,2-Diacyl-3-O-galactosyl-sn-glycerol(16:1(9Z)/16:2(9Z,12Z)) + 2 H2O => (9Z,12Z)-hexadecadienoate + Galactosylglycerol C9H18O8 + 2 H+ + Hexadecenoate (n-C16:1)  (chloroplast)
   Genes: CylT014161-RA
   Note: Reaction included by getModelFromHomology

102. UDP-galactose-dependent DGDG synthase(16:1(9Z)/16:1(9Z))
   1,2-Diacyl-3-beta-D-galactosyl-sn-glycerol (n-C16 1) + UDPgalactose => Digalactosyl-diacylglycerol(n-C16 1) + H+ + UDP C9H11N2O12P2  (chloroplast)
   Genes: CylT001094-RA or CylT022892-RA
   Note: Reaction included by getModelFromHomology

103. Galactolipid galactosyltransferase(16:1(9Z)/16:1(9Z))
   1,2-Diacyl-3-O-galactosyl-sn-glycerol(16:1(9Z)/16:0) + 1,2-Diacyl-3-beta-D-galactosyl-sn-glycerol (n-C16 1) => 1,2-Diacyl-sn-glycerol(16:1(9Z)/16:0) + Digalactosyl-diacylglycerol(n-C16 1)  (chloroplast)
   Genes: CylT001094-RA or CylT022892-RA
   Note: Reaction included by getModelFromHomology

104. Galactolipid galactosyltransferase(16:1(9Z)/16:1(9Z))
   2 1,2-Diacyl-3-beta-D-galactosyl-sn-glycerol (n-C16 1) => 1,2-Diacyl-sn-glycerol (dihexadec-9-enoyl, n-C16:1) + Digalactosyl-diacylglycerol(n-C16 1)  (chloroplast)
   Genes: CylT001094-RA or CylT022892-RA
   Note: Reaction included by getModelFromHomology

105. Galactolipid galactosyltransferase(16:1(9Z)/16:1(9Z))
   1,2-Diacyl-3-beta-D-galactosyl-sn-glycerol (n-C16 1) + Monogalactosyldiacylglycerol (1-(9Z)-octadecenoyl,2-hexadecanoyl, 18:1(9Z)/16:0) => 1,2-Diacyl-sn-glycerol (1-(9Z)-octadecenoyl,2-hexadecanoyl, 18:1(9Z)/16:0) + Digalactosyl-diacylglycerol(n-C16 1)  (chloroplast)
   Genes: CylT001094-RA or CylT022892-RA
   Note: Reaction included by getModelFromHomology

106. Monogalactosyldiacylglycerol synthase (18:1(9Z)/16:0)
   1,2-Diacyl-sn-glycerol (1-(9Z)-octadecenoyl,2-hexadecanoyl, 18:1(9Z)/16:0) + UDPgalactose => H+ + Monogalactosyldiacylglycerol (1-(9Z)-octadecenoyl,2-hexadecanoyl, 18:1(9Z)/16:0) + UDP C9H11N2O12P2  (chloroplast)
   Genes: CylT001357-RA or CylT001891-RA or CylT008022-RA or CylT009158-RA or CylT029590-RA
   Note: Reaction included by getModelFromHomology

107. Galactolipid galactosyltransferase(16:1(9Z)/16:0)
   1,2-Diacyl-3-O-galactosyl-sn-glycerol(16:1(9Z)/16:0) + Monogalactosyldiacylglycerol (1-(9Z)-octadecenoyl,2-hexadecanoyl, 18:1(9Z)/16:0) => 1,2-Diacyl-sn-glycerol (1-(9Z)-octadecenoyl,2-hexadecanoyl, 18:1(9Z)/16:0) + Digalactosyl-diacylglycerol(16:1(9Z)/16:0)  (chloroplast)
   Genes: CylT001094-RA or CylT022892-RA
   Note: Reaction included by getModelFromHomology

108. Galactolipid galactosyltransferase(18:1(9Z)/16:1(9Z))
   Monogalactosyldiacylglycerol (1-(9Z)-octadecenoyl,2-(9Z)-hexadecenoyl, 18:1(9Z)/16:1(9Z)) + Monogalactosyldiacylglycerol (1-(9Z)-octadecenoyl,2-hexadecanoyl, 18:1(9Z)/16:0) => 1,2-Diacyl-sn-glycerol (1-(9Z)-octadecenoyl,2-hexadecanoyl, 18:1(9Z)/16:0) + Digalactosyldiacylglycerol (1-(9Z)-octadecenoyl,2-(9Z)-hexadecenoyl, 18:1(9Z)/16:1(9Z))  (chloroplast)
   Genes: CylT001094-RA or CylT022892-RA
   Note: Reaction included by getModelFromHomology

109. Galactolipid galactosyltransferase(20:5(5Z,8Z,11Z,14Z,17Z)/16:0)
   1,2-Diacyl-3-O-galactosyl-sn-glycerol(20:5(5Z,8Z,11Z,14Z,17Z)/16:0) + Monogalactosyldiacylglycerol (1-(9Z)-octadecenoyl,2-hexadecanoyl, 18:1(9Z)/16:0) => 1,2-Diacyl-sn-glycerol (1-(9Z)-octadecenoyl,2-hexadecanoyl, 18:1(9Z)/16:0) + Digalactosyl-diacylglycerol(20:5(5Z,8Z,11Z,14Z,17Z)/16:0)  (chloroplast)
   Genes: CylT001094-RA or CylT022892-RA
   Note: Reaction included by getModelFromHomology

110. Galactolipid galactosyltransferase(20:5(5Z,8Z,11Z,14Z,17Z)/16:1(9Z))
   1,2-Diacyl-3-O-galactosyl-sn-glycerol(20:5(5Z,8Z,11Z,14Z,17Z)/16:1(9Z)) + Monogalactosyldiacylglycerol (1-(9Z)-octadecenoyl,2-hexadecanoyl, 18:1(9Z)/16:0) => 1,2-Diacyl-sn-glycerol (1-(9Z)-octadecenoyl,2-hexadecanoyl, 18:1(9Z)/16:0) + Digalactosyl-diacylglycerol(20:5(5Z,8Z,11Z,14Z,17Z)/16:1(9Z))  (chloroplast)
   Genes: CylT001094-RA or CylT022892-RA
   Note: Reaction included by getModelFromHomology

111. Galactolipid galactosyltransferase(18:1(9Z)/16:2(9Z,12Z))
   1,2-Diacyl-3-O-galactosyl-sn-glycerol(18:1(9Z)/16:2(9Z,12Z)) + Monogalactosyldiacylglycerol (1-(9Z)-octadecenoyl,2-hexadecanoyl, 18:1(9Z)/16:0) => 1,2-Diacyl-sn-glycerol (1-(9Z)-octadecenoyl,2-hexadecanoyl, 18:1(9Z)/16:0) + Digalactosyl-diacylglycerol(18:1(9Z)/16:2(9Z,12Z))  (chloroplast)
   Genes: CylT001094-RA or CylT022892-RA
   Note: Reaction included by getModelFromHomology

112. Galactolipid galactosyltransferase(20:5(5Z,8Z,11Z,14Z,17Z)/16:2(9Z,12Z))
   1,2-Diacyl-3-O-galactosyl-sn-glycerol(20:5(5Z,8Z,11Z,14Z,17Z)/16:2(9Z,12Z)) + Monogalactosyldiacylglycerol (1-(9Z)-octadecenoyl,2-hexadecanoyl, 18:1(9Z)/16:0) => 1,2-Diacyl-sn-glycerol (1-(9Z)-octadecenoyl,2-hexadecanoyl, 18:1(9Z)/16:0) + Digalactosyl-diacylglycerol(20:5(5Z,8Z,11Z,14Z,17Z)/16:2(9Z,12Z))  (chloroplast)
   Genes: CylT001094-RA or CylT022892-RA
   Note: Reaction included by getModelFromHomology

113. Galactolipid galactosyltransferase(18:1(9Z)/16:3(6Z,9Z,12Z))
   1,2-Diacyl-3-O-galactosyl-sn-glycerol(18:1(9Z)/16:3(6Z,9Z,12Z)) + Monogalactosyldiacylglycerol (1-(9Z)-octadecenoyl,2-hexadecanoyl, 18:1(9Z)/16:0) => 1,2-Diacyl-sn-glycerol (1-(9Z)-octadecenoyl,2-hexadecanoyl, 18:1(9Z)/16:0) + Digalactosyl-diacylglycerol(18:1(9Z)/16:3(6Z,9Z,12Z))  (chloroplast)
   Genes: CylT001094-RA or CylT022892-RA
   Note: Reaction included by getModelFromHomology

114. Galactolipid galactosyltransferase(20:5(5Z,8Z,11Z,14Z,17Z)/16:3(6Z,9Z,12Z))
   1,2-Diacyl-3-O-galactosyl-sn-glycerol(20:5(5Z,8Z,11Z,14Z,17Z)/16:3(6Z,9Z,12Z)) + Monogalactosyldiacylglycerol (1-(9Z)-octadecenoyl,2-hexadecanoyl, 18:1(9Z)/16:0) => 1,2-Diacyl-sn-glycerol (1-(9Z)-octadecenoyl,2-hexadecanoyl, 18:1(9Z)/16:0) + Digalactosyl-diacylglycerol(20:5(5Z,8Z,11Z,14Z,17Z)/16:3(6Z,9Z,12Z))  (chloroplast)
   Genes: CylT001094-RA or CylT022892-RA
   Note: Reaction included by getModelFromHomology

115. Galactolipid acylhydrolase (MGDG)(18:1(9Z)/16:0)
   2 H2O + Monogalactosyldiacylglycerol (1-(9Z)-octadecenoyl,2-hexadecanoyl, 18:1(9Z)/16:0) => Galactosylglycerol C9H18O8 + 2 H+ + Hexadecanoate (n-C16:0) + Octadecenoate (n-C18:1)  (chloroplast)
   Genes: CylT014161-RA
   Note: Reaction included by getModelFromHomology

116. Galactolipid galactosyltransferase(16:1(9Z)/16:1(9Z))
   1,2-Diacyl-3-beta-D-galactosyl-sn-glycerol (n-C16 1) + Monogalactosyldiacylglycerol (1-(9Z)-octadecenoyl,2-(9Z)-hexadecenoyl, 18:1(9Z)/16:1(9Z)) => 1,2-Diacyl-sn-glycerol (1-(9Z)-octadecenoyl,2-(9Z)-hexadecenoyl, 18:1(9Z)/16:1(9Z)) + Digalactosyl-diacylglycerol(n-C16 1)  (chloroplast)
   Genes: CylT001094-RA or CylT022892-RA
   Note: Reaction included by getModelFromHomology

117. Monogalactosyldiacylglycerol synthase (18:1(9Z)/16:1(9Z))
   1,2-Diacyl-sn-glycerol (1-(9Z)-octadecenoyl,2-(9Z)-hexadecenoyl, 18:1(9Z)/16:1(9Z)) + UDPgalactose => H+ + Monogalactosyldiacylglycerol (1-(9Z)-octadecenoyl,2-(9Z)-hexadecenoyl, 18:1(9Z)/16:1(9Z)) + UDP C9H11N2O12P2  (chloroplast)
   Genes: CylT001357-RA or CylT001891-RA or CylT008022-RA or CylT009158-RA or CylT029590-RA
   Note: Reaction included by getModelFromHomology

118. Delta-12 desaturase (18:1(9Z)/16:2(9Z,12Z))(MGDG sn-2)
   2 H+ + Monogalactosyldiacylglycerol (1-(9Z)-octadecenoyl,2-(9Z)-hexadecenoyl, 18:1(9Z)/16:1(9Z)) + O2 + 2 Reduced ferredoxin => 1,2-Diacyl-3-O-galactosyl-sn-glycerol(18:1(9Z)/16:2(9Z,12Z)) + 2 H2O + 2 Oxidized ferredoxin  (chloroplast)
   Genes: CylT010519-RA or CylT021527-RA or CylT024953-RA or CylT029937-RA
   Note: Reaction included by getModelFromHomology

119. Delta-6` desaturase (18:1(9Z)/16:3(6Z,9Z,12Z))(MGDG sn-2)
   1,2-Diacyl-3-O-galactosyl-sn-glycerol(18:1(9Z)/16:2(9Z,12Z)) + 2 H+ + O2 + 2 Reduced ferredoxin => 1,2-Diacyl-3-O-galactosyl-sn-glycerol(18:1(9Z)/16:3(6Z,9Z,12Z)) + 2 H2O + 2 Oxidized ferredoxin  (chloroplast)
   Genes: CylT008675-RA or CylT015529-RA or CylT023767-RA
   Note: Reaction included by getModelFromHomology

120. UDP-galactose-dependent DGDG synthase(18:1(9Z)/16:3(6Z,9Z,12Z))
   1,2-Diacyl-3-O-galactosyl-sn-glycerol(18:1(9Z)/16:3(6Z,9Z,12Z)) + UDPgalactose => Digalactosyl-diacylglycerol(18:1(9Z)/16:3(6Z,9Z,12Z)) + H+ + UDP C9H11N2O12P2  (chloroplast)
   Genes: CylT001094-RA or CylT022892-RA
   Note: Reaction included by getModelFromHomology

121. Galactolipid galactosyltransferase(16:1(9Z)/16:0)
   1,2-Diacyl-3-O-galactosyl-sn-glycerol(16:1(9Z)/16:0) + 1,2-Diacyl-3-O-galactosyl-sn-glycerol(18:1(9Z)/16:3(6Z,9Z,12Z)) => 1,2-Diacyl-sn-glycerol(18:1(9Z)/16:3(6Z,9Z,12Z)) + Digalactosyl-diacylglycerol(16:1(9Z)/16:0)  (chloroplast)
   Genes: CylT001094-RA or CylT022892-RA
   Note: Reaction included by getModelFromHomology

122. Monogalactosyldiacylglycerol synthase(18:1(9Z)/16:3(6Z,9Z,12Z))
   1,2-Diacyl-sn-glycerol(18:1(9Z)/16:3(6Z,9Z,12Z)) + UDPgalactose => 1,2-Diacyl-3-O-galactosyl-sn-glycerol(18:1(9Z)/16:3(6Z,9Z,12Z)) + H+ + UDP C9H11N2O12P2  (chloroplast)
   Genes: CylT001357-RA or CylT001891-RA or CylT008022-RA or CylT009158-RA or CylT029590-RA
   Note: Reaction included by getModelFromHomology

123. Galactolipid galactosyltransferase(16:1(9Z)/16:1(9Z))
   1,2-Diacyl-3-O-galactosyl-sn-glycerol(18:1(9Z)/16:3(6Z,9Z,12Z)) + 1,2-Diacyl-3-beta-D-galactosyl-sn-glycerol (n-C16 1) => 1,2-Diacyl-sn-glycerol(18:1(9Z)/16:3(6Z,9Z,12Z)) + Digalactosyl-diacylglycerol(n-C16 1)  (chloroplast)
   Genes: CylT001094-RA or CylT022892-RA
   Note: Reaction included by getModelFromHomology

124. Galactolipid galactosyltransferase(18:1(9Z)/16:1(9Z))
   1,2-Diacyl-3-O-galactosyl-sn-glycerol(18:1(9Z)/16:3(6Z,9Z,12Z)) + Monogalactosyldiacylglycerol (1-(9Z)-octadecenoyl,2-(9Z)-hexadecenoyl, 18:1(9Z)/16:1(9Z)) => 1,2-Diacyl-sn-glycerol(18:1(9Z)/16:3(6Z,9Z,12Z)) + Digalactosyldiacylglycerol (1-(9Z)-octadecenoyl,2-(9Z)-hexadecenoyl, 18:1(9Z)/16:1(9Z))  (chloroplast)
   Genes: CylT001094-RA or CylT022892-RA
   Note: Reaction included by getModelFromHomology

125. Galactolipid galactosyltransferase(20:5(5Z,8Z,11Z,14Z,17Z)/16:0)
   1,2-Diacyl-3-O-galactosyl-sn-glycerol(18:1(9Z)/16:3(6Z,9Z,12Z)) + 1,2-Diacyl-3-O-galactosyl-sn-glycerol(20:5(5Z,8Z,11Z,14Z,17Z)/16:0) => 1,2-Diacyl-sn-glycerol(18:1(9Z)/16:3(6Z,9Z,12Z)) + Digalactosyl-diacylglycerol(20:5(5Z,8Z,11Z,14Z,17Z)/16:0)  (chloroplast)
   Genes: CylT001094-RA or CylT022892-RA
   Note: Reaction included by getModelFromHomology

126. Galactolipid galactosyltransferase(20:5(5Z,8Z,11Z,14Z,17Z)/16:1(9Z))
   1,2-Diacyl-3-O-galactosyl-sn-glycerol(18:1(9Z)/16:3(6Z,9Z,12Z)) + 1,2-Diacyl-3-O-galactosyl-sn-glycerol(20:5(5Z,8Z,11Z,14Z,17Z)/16:1(9Z)) => 1,2-Diacyl-sn-glycerol(18:1(9Z)/16:3(6Z,9Z,12Z)) + Digalactosyl-diacylglycerol(20:5(5Z,8Z,11Z,14Z,17Z)/16:1(9Z))  (chloroplast)
   Genes: CylT001094-RA or CylT022892-RA
   Note: Reaction included by getModelFromHomology

127. Galactolipid galactosyltransferase(18:1(9Z)/16:2(9Z,12Z))
   1,2-Diacyl-3-O-galactosyl-sn-glycerol(18:1(9Z)/16:2(9Z,12Z)) + 1,2-Diacyl-3-O-galactosyl-sn-glycerol(18:1(9Z)/16:3(6Z,9Z,12Z)) => 1,2-Diacyl-sn-glycerol(18:1(9Z)/16:3(6Z,9Z,12Z)) + Digalactosyl-diacylglycerol(18:1(9Z)/16:2(9Z,12Z))  (chloroplast)
   Genes: CylT001094-RA or CylT022892-RA
   Note: Reaction included by getModelFromHomology

128. Galactolipid galactosyltransferase(20:5(5Z,8Z,11Z,14Z,17Z)/16:2(9Z,12Z))
   1,2-Diacyl-3-O-galactosyl-sn-glycerol(18:1(9Z)/16:3(6Z,9Z,12Z)) + 1,2-Diacyl-3-O-galactosyl-sn-glycerol(20:5(5Z,8Z,11Z,14Z,17Z)/16:2(9Z,12Z)) => 1,2-Diacyl-sn-glycerol(18:1(9Z)/16:3(6Z,9Z,12Z)) + Digalactosyl-diacylglycerol(20:5(5Z,8Z,11Z,14Z,17Z)/16:2(9Z,12Z))  (chloroplast)
   Genes: CylT001094-RA or CylT022892-RA
   Note: Reaction included by getModelFromHomology

129. Galactolipid galactosyltransferase(18:1(9Z)/16:3(6Z,9Z,12Z))
   1,2-Diacyl-3-O-galactosyl-sn-glycerol(16:1(9Z)/16:0) + 1,2-Diacyl-3-O-galactosyl-sn-glycerol(18:1(9Z)/16:3(6Z,9Z,12Z)) => 1,2-Diacyl-sn-glycerol(16:1(9Z)/16:0) + Digalactosyl-diacylglycerol(18:1(9Z)/16:3(6Z,9Z,12Z))  (chloroplast)
   Genes: CylT001094-RA or CylT022892-RA
   Note: Reaction included by getModelFromHomology

130. Galactolipid galactosyltransferase(18:1(9Z)/16:3(6Z,9Z,12Z))
   1,2-Diacyl-3-O-galactosyl-sn-glycerol(18:1(9Z)/16:3(6Z,9Z,12Z)) + 1,2-Diacyl-3-beta-D-galactosyl-sn-glycerol (n-C16 1) => 1,2-Diacyl-sn-glycerol (dihexadec-9-enoyl, n-C16:1) + Digalactosyl-diacylglycerol(18:1(9Z)/16:3(6Z,9Z,12Z))  (chloroplast)
   Genes: CylT001094-RA or CylT022892-RA
   Note: Reaction included by getModelFromHomology

131. Galactolipid galactosyltransferase(18:1(9Z)/16:3(6Z,9Z,12Z))
   1,2-Diacyl-3-O-galactosyl-sn-glycerol(18:1(9Z)/16:3(6Z,9Z,12Z)) + Monogalactosyldiacylglycerol (1-(9Z)-octadecenoyl,2-(9Z)-hexadecenoyl, 18:1(9Z)/16:1(9Z)) => 1,2-Diacyl-sn-glycerol (1-(9Z)-octadecenoyl,2-(9Z)-hexadecenoyl, 18:1(9Z)/16:1(9Z)) + Digalactosyl-diacylglycerol(18:1(9Z)/16:3(6Z,9Z,12Z))  (chloroplast)
   Genes: CylT001094-RA or CylT022892-RA
   Note: Reaction included by getModelFromHomology

132. Galactolipid galactosyltransferase(18:1(9Z)/16:3(6Z,9Z,12Z))
   1,2-Diacyl-3-O-galactosyl-sn-glycerol(18:1(9Z)/16:3(6Z,9Z,12Z)) + 1,2-Diacyl-3-O-galactosyl-sn-glycerol(20:5(5Z,8Z,11Z,14Z,17Z)/16:0) => 1,2-Diacyl-sn-glycerol(20:5(5Z,8Z,11Z,14Z,17Z)/16:0) + Digalactosyl-diacylglycerol(18:1(9Z)/16:3(6Z,9Z,12Z))  (chloroplast)
   Genes: CylT001094-RA or CylT022892-RA
   Note: Reaction included by getModelFromHomology

133. Monogalactosyldiacylglycerol synthase(20:5(5Z,8Z,11Z,14Z,17Z)/16:0)
   1,2-Diacyl-sn-glycerol(20:5(5Z,8Z,11Z,14Z,17Z)/16:0) + UDPgalactose => 1,2-Diacyl-3-O-galactosyl-sn-glycerol(20:5(5Z,8Z,11Z,14Z,17Z)/16:0) + H+ + UDP C9H11N2O12P2  (chloroplast)
   Genes: CylT001357-RA or CylT001891-RA or CylT008022-RA or CylT009158-RA or CylT029590-RA
   Note: Reaction included by getModelFromHomology

134. UDP-galactose-dependent DGDG synthase(20:5(5Z,8Z,11Z,14Z,17Z)/16:0)
   1,2-Diacyl-3-O-galactosyl-sn-glycerol(20:5(5Z,8Z,11Z,14Z,17Z)/16:0) + UDPgalactose => Digalactosyl-diacylglycerol(20:5(5Z,8Z,11Z,14Z,17Z)/16:0) + H+ + UDP C9H11N2O12P2  (chloroplast)
   Genes: CylT001094-RA or CylT022892-RA
   Note: Reaction included by getModelFromHomology

135. Galactolipid galactosyltransferase(16:1(9Z)/16:0)
   1,2-Diacyl-3-O-galactosyl-sn-glycerol(16:1(9Z)/16:0) + 1,2-Diacyl-3-O-galactosyl-sn-glycerol(20:5(5Z,8Z,11Z,14Z,17Z)/16:0) => 1,2-Diacyl-sn-glycerol(20:5(5Z,8Z,11Z,14Z,17Z)/16:0) + Digalactosyl-diacylglycerol(16:1(9Z)/16:0)  (chloroplast)
   Genes: CylT001094-RA or CylT022892-RA
   Note: Reaction included by getModelFromHomology

136. Galactolipid galactosyltransferase(16:1(9Z)/16:1(9Z))
   1,2-Diacyl-3-O-galactosyl-sn-glycerol(20:5(5Z,8Z,11Z,14Z,17Z)/16:0) + 1,2-Diacyl-3-beta-D-galactosyl-sn-glycerol (n-C16 1) => 1,2-Diacyl-sn-glycerol(20:5(5Z,8Z,11Z,14Z,17Z)/16:0) + Digalactosyl-diacylglycerol(n-C16 1)  (chloroplast)
   Genes: CylT001094-RA or CylT022892-RA
   Note: Reaction included by getModelFromHomology

137. Galactolipid galactosyltransferase(18:1(9Z)/16:1(9Z))
   1,2-Diacyl-3-O-galactosyl-sn-glycerol(20:5(5Z,8Z,11Z,14Z,17Z)/16:0) + Monogalactosyldiacylglycerol (1-(9Z)-octadecenoyl,2-(9Z)-hexadecenoyl, 18:1(9Z)/16:1(9Z)) => 1,2-Diacyl-sn-glycerol(20:5(5Z,8Z,11Z,14Z,17Z)/16:0) + Digalactosyldiacylglycerol (1-(9Z)-octadecenoyl,2-(9Z)-hexadecenoyl, 18:1(9Z)/16:1(9Z))  (chloroplast)
   Genes: CylT001094-RA or CylT022892-RA
   Note: Reaction included by getModelFromHomology

138. Galactolipid galactosyltransferase(20:5(5Z,8Z,11Z,14Z,17Z)/16:0)
   1,2-Diacyl-3-O-galactosyl-sn-glycerol(16:1(9Z)/16:0) + 1,2-Diacyl-3-O-galactosyl-sn-glycerol(20:5(5Z,8Z,11Z,14Z,17Z)/16:0) => 1,2-Diacyl-sn-glycerol(16:1(9Z)/16:0) + Digalactosyl-diacylglycerol(20:5(5Z,8Z,11Z,14Z,17Z)/16:0)  (chloroplast)
   Genes: CylT001094-RA or CylT022892-RA
   Note: Reaction included by getModelFromHomology

139. Galactolipid galactosyltransferase(20:5(5Z,8Z,11Z,14Z,17Z)/16:0)
   1,2-Diacyl-3-O-galactosyl-sn-glycerol(20:5(5Z,8Z,11Z,14Z,17Z)/16:0) + 1,2-Diacyl-3-beta-D-galactosyl-sn-glycerol (n-C16 1) => 1,2-Diacyl-sn-glycerol (dihexadec-9-enoyl, n-C16:1) + Digalactosyl-diacylglycerol(20:5(5Z,8Z,11Z,14Z,17Z)/16:0)  (chloroplast)
   Genes: CylT001094-RA or CylT022892-RA
   Note: Reaction included by getModelFromHomology

140. Galactolipid galactosyltransferase(20:5(5Z,8Z,11Z,14Z,17Z)/16:0)
   1,2-Diacyl-3-O-galactosyl-sn-glycerol(20:5(5Z,8Z,11Z,14Z,17Z)/16:0) + Monogalactosyldiacylglycerol (1-(9Z)-octadecenoyl,2-(9Z)-hexadecenoyl, 18:1(9Z)/16:1(9Z)) => 1,2-Diacyl-sn-glycerol (1-(9Z)-octadecenoyl,2-(9Z)-hexadecenoyl, 18:1(9Z)/16:1(9Z)) + Digalactosyl-diacylglycerol(20:5(5Z,8Z,11Z,14Z,17Z)/16:0)  (chloroplast)
   Genes: CylT001094-RA or CylT022892-RA
   Note: Reaction included by getModelFromHomology

141. Galactolipid galactosyltransferase(20:5(5Z,8Z,11Z,14Z,17Z)/16:0)
   2 1,2-Diacyl-3-O-galactosyl-sn-glycerol(20:5(5Z,8Z,11Z,14Z,17Z)/16:0) => 1,2-Diacyl-sn-glycerol(20:5(5Z,8Z,11Z,14Z,17Z)/16:0) + Digalactosyl-diacylglycerol(20:5(5Z,8Z,11Z,14Z,17Z)/16:0)  (chloroplast)
   Genes: CylT001094-RA or CylT022892-RA
   Note: Reaction included by getModelFromHomology

142. Galactolipid galactosyltransferase(20:5(5Z,8Z,11Z,14Z,17Z)/16:0)
   1,2-Diacyl-3-O-galactosyl-sn-glycerol(20:5(5Z,8Z,11Z,14Z,17Z)/16:0) + 1,2-Diacyl-3-O-galactosyl-sn-glycerol(20:5(5Z,8Z,11Z,14Z,17Z)/16:1(9Z)) => 1,2-Diacyl-sn-glycerol(20:5(5Z,8Z,11Z,14Z,17Z)/16:1(9Z)) + Digalactosyl-diacylglycerol(20:5(5Z,8Z,11Z,14Z,17Z)/16:0)  (chloroplast)
   Genes: CylT001094-RA or CylT022892-RA
   Note: Reaction included by getModelFromHomology

143. Monogalactosyldiacylglycerol synthase(20:5(5Z,8Z,11Z,14Z,17Z)/16:1(9Z))
   1,2-Diacyl-sn-glycerol(20:5(5Z,8Z,11Z,14Z,17Z)/16:1(9Z)) + UDPgalactose => 1,2-Diacyl-3-O-galactosyl-sn-glycerol(20:5(5Z,8Z,11Z,14Z,17Z)/16:1(9Z)) + H+ + UDP C9H11N2O12P2  (chloroplast)
   Genes: CylT001357-RA or CylT001891-RA or CylT008022-RA or CylT009158-RA or CylT029590-RA
   Note: Reaction included by getModelFromHomology

144. Delta-12 desaturase (20:5(5Z,8Z,11Z,14Z,17Z)/16:2(9Z,12Z))(MGDG sn-2)
   1,2-Diacyl-3-O-galactosyl-sn-glycerol(20:5(5Z,8Z,11Z,14Z,17Z)/16:1(9Z)) + 2 H+ + O2 + 2 Reduced ferredoxin => 1,2-Diacyl-3-O-galactosyl-sn-glycerol(20:5(5Z,8Z,11Z,14Z,17Z)/16:2(9Z,12Z)) + 2 H2O + 2 Oxidized ferredoxin  (chloroplast)
   Genes: CylT010519-RA or CylT021527-RA or CylT024953-RA or CylT029937-RA
   Note: Reaction included by getModelFromHomology

145. Delta-6` desaturase (20:5(5Z,8Z,11Z,14Z,17Z)/16:3(6Z,9Z,12Z))(MGDG sn-2)
   1,2-Diacyl-3-O-galactosyl-sn-glycerol(20:5(5Z,8Z,11Z,14Z,17Z)/16:2(9Z,12Z)) + 2 H+ + O2 + 2 Reduced ferredoxin => 1,2-Diacyl-3-O-galactosyl-sn-glycerol(20:5(5Z,8Z,11Z,14Z,17Z)/16:3(6Z,9Z,12Z)) + 2 H2O + 2 Oxidized ferredoxin  (chloroplast)
   Genes: CylT008675-RA or CylT015529-RA or CylT023767-RA
   Note: Reaction included by getModelFromHomology

146. Delta-15 desaturase (20:5(5Z,8Z,11Z,14Z,17Z)/16:4(6Z,9Z,12Z,15Z))(MGDG sn-2)
   1,2-Diacyl-3-O-galactosyl-sn-glycerol(20:5(5Z,8Z,11Z,14Z,17Z)/16:3(6Z,9Z,12Z)) + 2 H+ + O2 + 2 Reduced ferredoxin => 1,2-Diacyl-3-O-galactosyl-sn-glycerol(20:5(5Z,8Z,11Z,14Z,17Z)/16:4(6Z,9Z,12Z,15Z)) + 2 H2O + 2 Oxidized ferredoxin  (chloroplast)
   Genes: CylT022307-RA or CylT022311-RA
   Note: Reaction included by getModelFromHomology

147. Galactolipid galactosyltransferase(16:1(9Z)/16:0)
   1,2-Diacyl-3-O-galactosyl-sn-glycerol(16:1(9Z)/16:0) + 1,2-Diacyl-3-O-galactosyl-sn-glycerol(20:5(5Z,8Z,11Z,14Z,17Z)/16:4(6Z,9Z,12Z,15Z)) => 1,2-Diacyl-sn-glycerol(20:5(5Z,8Z,11Z,14Z,17Z)/16:4(6Z,9Z,12Z,15Z)) + Digalactosyl-diacylglycerol(16:1(9Z)/16:0)  (chloroplast)
   Genes: CylT001094-RA or CylT022892-RA
   Note: Reaction included by getModelFromHomology

148. Monogalactosyldiacylglycerol synthase(20:5(5Z,8Z,11Z,14Z,17Z)/16:4(6Z,9Z,12Z,15Z))
   1,2-Diacyl-sn-glycerol(20:5(5Z,8Z,11Z,14Z,17Z)/16:4(6Z,9Z,12Z,15Z)) + UDPgalactose => 1,2-Diacyl-3-O-galactosyl-sn-glycerol(20:5(5Z,8Z,11Z,14Z,17Z)/16:4(6Z,9Z,12Z,15Z)) + H+ + UDP C9H11N2O12P2  (chloroplast)
   Genes: CylT001357-RA or CylT001891-RA or CylT008022-RA or CylT009158-RA or CylT029590-RA
   Note: Reaction included by getModelFromHomology

149. Galactolipid galactosyltransferase(16:1(9Z)/16:1(9Z))
   1,2-Diacyl-3-O-galactosyl-sn-glycerol(20:5(5Z,8Z,11Z,14Z,17Z)/16:4(6Z,9Z,12Z,15Z)) + 1,2-Diacyl-3-beta-D-galactosyl-sn-glycerol (n-C16 1) => 1,2-Diacyl-sn-glycerol(20:5(5Z,8Z,11Z,14Z,17Z)/16:4(6Z,9Z,12Z,15Z)) + Digalactosyl-diacylglycerol(n-C16 1)  (chloroplast)
   Genes: CylT001094-RA or CylT022892-RA
   Note: Reaction included by getModelFromHomology

150. Galactolipid galactosyltransferase(18:1(9Z)/16:1(9Z))
   1,2-Diacyl-3-O-galactosyl-sn-glycerol(20:5(5Z,8Z,11Z,14Z,17Z)/16:4(6Z,9Z,12Z,15Z)) + Monogalactosyldiacylglycerol (1-(9Z)-octadecenoyl,2-(9Z)-hexadecenoyl, 18:1(9Z)/16:1(9Z)) => 1,2-Diacyl-sn-glycerol(20:5(5Z,8Z,11Z,14Z,17Z)/16:4(6Z,9Z,12Z,15Z)) + Digalactosyldiacylglycerol (1-(9Z)-octadecenoyl,2-(9Z)-hexadecenoyl, 18:1(9Z)/16:1(9Z))  (chloroplast)
   Genes: CylT001094-RA or CylT022892-RA
   Note: Reaction included by getModelFromHomology

151. Galactolipid galactosyltransferase(20:5(5Z,8Z,11Z,14Z,17Z)/16:0)
   1,2-Diacyl-3-O-galactosyl-sn-glycerol(20:5(5Z,8Z,11Z,14Z,17Z)/16:0) + 1,2-Diacyl-3-O-galactosyl-sn-glycerol(20:5(5Z,8Z,11Z,14Z,17Z)/16:4(6Z,9Z,12Z,15Z)) => 1,2-Diacyl-sn-glycerol(20:5(5Z,8Z,11Z,14Z,17Z)/16:4(6Z,9Z,12Z,15Z)) + Digalactosyl-diacylglycerol(20:5(5Z,8Z,11Z,14Z,17Z)/16:0)  (chloroplast)
   Genes: CylT001094-RA or CylT022892-RA
   Note: Reaction included by getModelFromHomology

152. Galactolipid galactosyltransferase(20:5(5Z,8Z,11Z,14Z,17Z)/16:1(9Z))
   1,2-Diacyl-3-O-galactosyl-sn-glycerol(20:5(5Z,8Z,11Z,14Z,17Z)/16:1(9Z)) + 1,2-Diacyl-3-O-galactosyl-sn-glycerol(20:5(5Z,8Z,11Z,14Z,17Z)/16:4(6Z,9Z,12Z,15Z)) => 1,2-Diacyl-sn-glycerol(20:5(5Z,8Z,11Z,14Z,17Z)/16:4(6Z,9Z,12Z,15Z)) + Digalactosyl-diacylglycerol(20:5(5Z,8Z,11Z,14Z,17Z)/16:1(9Z))  (chloroplast)
   Genes: CylT001094-RA or CylT022892-RA
   Note: Reaction included by getModelFromHomology

153. Galactolipid galactosyltransferase(18:1(9Z)/16:2(9Z,12Z))
   1,2-Diacyl-3-O-galactosyl-sn-glycerol(18:1(9Z)/16:2(9Z,12Z)) + 1,2-Diacyl-3-O-galactosyl-sn-glycerol(20:5(5Z,8Z,11Z,14Z,17Z)/16:4(6Z,9Z,12Z,15Z)) => 1,2-Diacyl-sn-glycerol(20:5(5Z,8Z,11Z,14Z,17Z)/16:4(6Z,9Z,12Z,15Z)) + Digalactosyl-diacylglycerol(18:1(9Z)/16:2(9Z,12Z))  (chloroplast)
   Genes: CylT001094-RA or CylT022892-RA
   Note: Reaction included by getModelFromHomology

154. Galactolipid galactosyltransferase(20:5(5Z,8Z,11Z,14Z,17Z)/16:2(9Z,12Z))
   1,2-Diacyl-3-O-galactosyl-sn-glycerol(20:5(5Z,8Z,11Z,14Z,17Z)/16:2(9Z,12Z)) + 1,2-Diacyl-3-O-galactosyl-sn-glycerol(20:5(5Z,8Z,11Z,14Z,17Z)/16:4(6Z,9Z,12Z,15Z)) => 1,2-Diacyl-sn-glycerol(20:5(5Z,8Z,11Z,14Z,17Z)/16:4(6Z,9Z,12Z,15Z)) + Digalactosyl-diacylglycerol(20:5(5Z,8Z,11Z,14Z,17Z)/16:2(9Z,12Z))  (chloroplast)
   Genes: CylT001094-RA or CylT022892-RA
   Note: Reaction included by getModelFromHomology

155. Galactolipid galactosyltransferase(18:1(9Z)/16:3(6Z,9Z,12Z))
   1,2-Diacyl-3-O-galactosyl-sn-glycerol(18:1(9Z)/16:3(6Z,9Z,12Z)) + 1,2-Diacyl-3-O-galactosyl-sn-glycerol(20:5(5Z,8Z,11Z,14Z,17Z)/16:4(6Z,9Z,12Z,15Z)) => 1,2-Diacyl-sn-glycerol(20:5(5Z,8Z,11Z,14Z,17Z)/16:4(6Z,9Z,12Z,15Z)) + Digalactosyl-diacylglycerol(18:1(9Z)/16:3(6Z,9Z,12Z))  (chloroplast)
   Genes: CylT001094-RA or CylT022892-RA
   Note: Reaction included by getModelFromHomology

156. Galactolipid galactosyltransferase(20:5(5Z,8Z,11Z,14Z,17Z)/16:3(6Z,9Z,12Z))
   1,2-Diacyl-3-O-galactosyl-sn-glycerol(20:5(5Z,8Z,11Z,14Z,17Z)/16:3(6Z,9Z,12Z)) + 1,2-Diacyl-3-O-galactosyl-sn-glycerol(20:5(5Z,8Z,11Z,14Z,17Z)/16:4(6Z,9Z,12Z,15Z)) => 1,2-Diacyl-sn-glycerol(20:5(5Z,8Z,11Z,14Z,17Z)/16:4(6Z,9Z,12Z,15Z)) + Digalactosyl-diacylglycerol(20:5(5Z,8Z,11Z,14Z,17Z)/16:3(6Z,9Z,12Z))  (chloroplast)
   Genes: CylT001094-RA or CylT022892-RA
   Note: Reaction included by getModelFromHomology

157. Galactolipid acylhydrolase (MGDG)(20:5(5Z,8Z,11Z,14Z,17Z)/16:4(6Z,9Z,12Z,15Z))
   1,2-Diacyl-3-O-galactosyl-sn-glycerol(20:5(5Z,8Z,11Z,14Z,17Z)/16:4(6Z,9Z,12Z,15Z)) + 2 H2O => (6Z,9Z,12Z,15Z)-hexadecatetraenoate (C16:4) + Galactosylglycerol C9H18O8 + 2 H+ + Timnodonic acid C20:5, n-3  (chloroplast)
   Genes: CylT014161-RA
   Note: Reaction included by getModelFromHomology

158. UDP-galactose-dependent DGDG synthase(20:5(5Z,8Z,11Z,14Z,17Z)/16:3(6Z,9Z,12Z))
   1,2-Diacyl-3-O-galactosyl-sn-glycerol(20:5(5Z,8Z,11Z,14Z,17Z)/16:3(6Z,9Z,12Z)) + UDPgalactose => Digalactosyl-diacylglycerol(20:5(5Z,8Z,11Z,14Z,17Z)/16:3(6Z,9Z,12Z)) + H+ + UDP C9H11N2O12P2  (chloroplast)
   Genes: CylT001094-RA or CylT022892-RA
   Note: Reaction included by getModelFromHomology

159. Galactolipid galactosyltransferase(16:1(9Z)/16:0)
   1,2-Diacyl-3-O-galactosyl-sn-glycerol(16:1(9Z)/16:0) + 1,2-Diacyl-3-O-galactosyl-sn-glycerol(20:5(5Z,8Z,11Z,14Z,17Z)/16:3(6Z,9Z,12Z)) => 1,2-Diacyl-sn-glycerol(20:5(5Z,8Z,11Z,14Z,17Z)/16:3(6Z,9Z,12Z)) + Digalactosyl-diacylglycerol(16:1(9Z)/16:0)  (chloroplast)
   Genes: CylT001094-RA or CylT022892-RA
   Note: Reaction included by getModelFromHomology

160. Monogalactosyldiacylglycerol synthase(20:5(5Z,8Z,11Z,14Z,17Z)/16:3(6Z,9Z,12Z))
   1,2-Diacyl-sn-glycerol(20:5(5Z,8Z,11Z,14Z,17Z)/16:3(6Z,9Z,12Z)) + UDPgalactose => 1,2-Diacyl-3-O-galactosyl-sn-glycerol(20:5(5Z,8Z,11Z,14Z,17Z)/16:3(6Z,9Z,12Z)) + H+ + UDP C9H11N2O12P2  (chloroplast)
   Genes: CylT001357-RA or CylT001891-RA or CylT008022-RA or CylT009158-RA or CylT029590-RA
   Note: Reaction included by getModelFromHomology

161. Galactolipid galactosyltransferase(16:1(9Z)/16:1(9Z))
   1,2-Diacyl-3-O-galactosyl-sn-glycerol(20:5(5Z,8Z,11Z,14Z,17Z)/16:3(6Z,9Z,12Z)) + 1,2-Diacyl-3-beta-D-galactosyl-sn-glycerol (n-C16 1) => 1,2-Diacyl-sn-glycerol(20:5(5Z,8Z,11Z,14Z,17Z)/16:3(6Z,9Z,12Z)) + Digalactosyl-diacylglycerol(n-C16 1)  (chloroplast)
   Genes: CylT001094-RA or CylT022892-RA
   Note: Reaction included by getModelFromHomology

162. Galactolipid galactosyltransferase(18:1(9Z)/16:1(9Z))
   1,2-Diacyl-3-O-galactosyl-sn-glycerol(20:5(5Z,8Z,11Z,14Z,17Z)/16:3(6Z,9Z,12Z)) + Monogalactosyldiacylglycerol (1-(9Z)-octadecenoyl,2-(9Z)-hexadecenoyl, 18:1(9Z)/16:1(9Z)) => 1,2-Diacyl-sn-glycerol(20:5(5Z,8Z,11Z,14Z,17Z)/16:3(6Z,9Z,12Z)) + Digalactosyldiacylglycerol (1-(9Z)-octadecenoyl,2-(9Z)-hexadecenoyl, 18:1(9Z)/16:1(9Z))  (chloroplast)
   Genes: CylT001094-RA or CylT022892-RA
   Note: Reaction included by getModelFromHomology

163. Galactolipid galactosyltransferase(20:5(5Z,8Z,11Z,14Z,17Z)/16:0)
   1,2-Diacyl-3-O-galactosyl-sn-glycerol(20:5(5Z,8Z,11Z,14Z,17Z)/16:0) + 1,2-Diacyl-3-O-galactosyl-sn-glycerol(20:5(5Z,8Z,11Z,14Z,17Z)/16:3(6Z,9Z,12Z)) => 1,2-Diacyl-sn-glycerol(20:5(5Z,8Z,11Z,14Z,17Z)/16:3(6Z,9Z,12Z)) + Digalactosyl-diacylglycerol(20:5(5Z,8Z,11Z,14Z,17Z)/16:0)  (chloroplast)
   Genes: CylT001094-RA or CylT022892-RA
   Note: Reaction included by getModelFromHomology

164. Galactolipid galactosyltransferase(20:5(5Z,8Z,11Z,14Z,17Z)/16:1(9Z))
   1,2-Diacyl-3-O-galactosyl-sn-glycerol(20:5(5Z,8Z,11Z,14Z,17Z)/16:1(9Z)) + 1,2-Diacyl-3-O-galactosyl-sn-glycerol(20:5(5Z,8Z,11Z,14Z,17Z)/16:3(6Z,9Z,12Z)) => 1,2-Diacyl-sn-glycerol(20:5(5Z,8Z,11Z,14Z,17Z)/16:3(6Z,9Z,12Z)) + Digalactosyl-diacylglycerol(20:5(5Z,8Z,11Z,14Z,17Z)/16:1(9Z))  (chloroplast)
   Genes: CylT001094-RA or CylT022892-RA
   Note: Reaction included by getModelFromHomology

165. Galactolipid galactosyltransferase(18:1(9Z)/16:2(9Z,12Z))
   1,2-Diacyl-3-O-galactosyl-sn-glycerol(18:1(9Z)/16:2(9Z,12Z)) + 1,2-Diacyl-3-O-galactosyl-sn-glycerol(20:5(5Z,8Z,11Z,14Z,17Z)/16:3(6Z,9Z,12Z)) => 1,2-Diacyl-sn-glycerol(20:5(5Z,8Z,11Z,14Z,17Z)/16:3(6Z,9Z,12Z)) + Digalactosyl-diacylglycerol(18:1(9Z)/16:2(9Z,12Z))  (chloroplast)
   Genes: CylT001094-RA or CylT022892-RA
   Note: Reaction included by getModelFromHomology

166. Galactolipid galactosyltransferase(20:5(5Z,8Z,11Z,14Z,17Z)/16:2(9Z,12Z))
   1,2-Diacyl-3-O-galactosyl-sn-glycerol(20:5(5Z,8Z,11Z,14Z,17Z)/16:2(9Z,12Z)) + 1,2-Diacyl-3-O-galactosyl-sn-glycerol(20:5(5Z,8Z,11Z,14Z,17Z)/16:3(6Z,9Z,12Z)) => 1,2-Diacyl-sn-glycerol(20:5(5Z,8Z,11Z,14Z,17Z)/16:3(6Z,9Z,12Z)) + Digalactosyl-diacylglycerol(20:5(5Z,8Z,11Z,14Z,17Z)/16:2(9Z,12Z))  (chloroplast)
   Genes: CylT001094-RA or CylT022892-RA
   Note: Reaction included by getModelFromHomology

167. Galactolipid galactosyltransferase(18:1(9Z)/16:3(6Z,9Z,12Z))
   1,2-Diacyl-3-O-galactosyl-sn-glycerol(18:1(9Z)/16:3(6Z,9Z,12Z)) + 1,2-Diacyl-3-O-galactosyl-sn-glycerol(20:5(5Z,8Z,11Z,14Z,17Z)/16:3(6Z,9Z,12Z)) => 1,2-Diacyl-sn-glycerol(20:5(5Z,8Z,11Z,14Z,17Z)/16:3(6Z,9Z,12Z)) + Digalactosyl-diacylglycerol(18:1(9Z)/16:3(6Z,9Z,12Z))  (chloroplast)
   Genes: CylT001094-RA or CylT022892-RA
   Note: Reaction included by getModelFromHomology

168. Galactolipid galactosyltransferase(20:5(5Z,8Z,11Z,14Z,17Z)/16:3(6Z,9Z,12Z))
   1,2-Diacyl-3-O-galactosyl-sn-glycerol(16:1(9Z)/16:0) + 1,2-Diacyl-3-O-galactosyl-sn-glycerol(20:5(5Z,8Z,11Z,14Z,17Z)/16:3(6Z,9Z,12Z)) => 1,2-Diacyl-sn-glycerol(16:1(9Z)/16:0) + Digalactosyl-diacylglycerol(20:5(5Z,8Z,11Z,14Z,17Z)/16:3(6Z,9Z,12Z))  (chloroplast)
   Genes: CylT001094-RA or CylT022892-RA
   Note: Reaction included by getModelFromHomology

169. Galactolipid galactosyltransferase(20:5(5Z,8Z,11Z,14Z,17Z)/16:3(6Z,9Z,12Z))
   1,2-Diacyl-3-O-galactosyl-sn-glycerol(20:5(5Z,8Z,11Z,14Z,17Z)/16:3(6Z,9Z,12Z)) + 1,2-Diacyl-3-beta-D-galactosyl-sn-glycerol (n-C16 1) => 1,2-Diacyl-sn-glycerol (dihexadec-9-enoyl, n-C16:1) + Digalactosyl-diacylglycerol(20:5(5Z,8Z,11Z,14Z,17Z)/16:3(6Z,9Z,12Z))  (chloroplast)
   Genes: CylT001094-RA or CylT022892-RA
   Note: Reaction included by getModelFromHomology

170. Galactolipid galactosyltransferase(20:5(5Z,8Z,11Z,14Z,17Z)/16:3(6Z,9Z,12Z))
   1,2-Diacyl-3-O-galactosyl-sn-glycerol(20:5(5Z,8Z,11Z,14Z,17Z)/16:3(6Z,9Z,12Z)) + Monogalactosyldiacylglycerol (1-(9Z)-octadecenoyl,2-(9Z)-hexadecenoyl, 18:1(9Z)/16:1(9Z)) => 1,2-Diacyl-sn-glycerol (1-(9Z)-octadecenoyl,2-(9Z)-hexadecenoyl, 18:1(9Z)/16:1(9Z)) + Digalactosyl-diacylglycerol(20:5(5Z,8Z,11Z,14Z,17Z)/16:3(6Z,9Z,12Z))  (chloroplast)
   Genes: CylT001094-RA or CylT022892-RA
   Note: Reaction included by getModelFromHomology

171. Galactolipid galactosyltransferase(20:5(5Z,8Z,11Z,14Z,17Z)/16:3(6Z,9Z,12Z))
   1,2-Diacyl-3-O-galactosyl-sn-glycerol(20:5(5Z,8Z,11Z,14Z,17Z)/16:0) + 1,2-Diacyl-3-O-galactosyl-sn-glycerol(20:5(5Z,8Z,11Z,14Z,17Z)/16:3(6Z,9Z,12Z)) => 1,2-Diacyl-sn-glycerol(20:5(5Z,8Z,11Z,14Z,17Z)/16:0) + Digalactosyl-diacylglycerol(20:5(5Z,8Z,11Z,14Z,17Z)/16:3(6Z,9Z,12Z))  (chloroplast)
   Genes: CylT001094-RA or CylT022892-RA
   Note: Reaction included by getModelFromHomology

172. Galactolipid galactosyltransferase(20:5(5Z,8Z,11Z,14Z,17Z)/16:3(6Z,9Z,12Z))
   1,2-Diacyl-3-O-galactosyl-sn-glycerol(20:5(5Z,8Z,11Z,14Z,17Z)/16:1(9Z)) + 1,2-Diacyl-3-O-galactosyl-sn-glycerol(20:5(5Z,8Z,11Z,14Z,17Z)/16:3(6Z,9Z,12Z)) => 1,2-Diacyl-sn-glycerol(20:5(5Z,8Z,11Z,14Z,17Z)/16:1(9Z)) + Digalactosyl-diacylglycerol(20:5(5Z,8Z,11Z,14Z,17Z)/16:3(6Z,9Z,12Z))  (chloroplast)
   Genes: CylT001094-RA or CylT022892-RA
   Note: Reaction included by getModelFromHomology

173. Galactolipid galactosyltransferase(20:5(5Z,8Z,11Z,14Z,17Z)/16:3(6Z,9Z,12Z))
   1,2-Diacyl-3-O-galactosyl-sn-glycerol(18:1(9Z)/16:2(9Z,12Z)) + 1,2-Diacyl-3-O-galactosyl-sn-glycerol(20:5(5Z,8Z,11Z,14Z,17Z)/16:3(6Z,9Z,12Z)) => 1,2-Diacyl-sn-glycerol(18:1(9Z)/16:2(9Z,12Z)) + Digalactosyl-diacylglycerol(20:5(5Z,8Z,11Z,14Z,17Z)/16:3(6Z,9Z,12Z))  (chloroplast)
   Genes: CylT001094-RA or CylT022892-RA
   Note: Reaction included by getModelFromHomology

174. Monogalactosyldiacylglycerol synthase(18:1(9Z)/16:2(9Z,12Z))
   1,2-Diacyl-sn-glycerol(18:1(9Z)/16:2(9Z,12Z)) + UDPgalactose => 1,2-Diacyl-3-O-galactosyl-sn-glycerol(18:1(9Z)/16:2(9Z,12Z)) + H+ + UDP C9H11N2O12P2  (chloroplast)
   Genes: CylT001357-RA or CylT001891-RA or CylT008022-RA or CylT009158-RA or CylT029590-RA
   Note: Reaction included by getModelFromHomology

175. UDP-galactose-dependent DGDG synthase(18:1(9Z)/16:2(9Z,12Z))
   1,2-Diacyl-3-O-galactosyl-sn-glycerol(18:1(9Z)/16:2(9Z,12Z)) + UDPgalactose => Digalactosyl-diacylglycerol(18:1(9Z)/16:2(9Z,12Z)) + H+ + UDP C9H11N2O12P2  (chloroplast)
   Genes: CylT001094-RA or CylT022892-RA
   Note: Reaction included by getModelFromHomology

176. Galactolipid galactosyltransferase(16:1(9Z)/16:0)
   1,2-Diacyl-3-O-galactosyl-sn-glycerol(16:1(9Z)/16:0) + 1,2-Diacyl-3-O-galactosyl-sn-glycerol(18:1(9Z)/16:2(9Z,12Z)) => 1,2-Diacyl-sn-glycerol(18:1(9Z)/16:2(9Z,12Z)) + Digalactosyl-diacylglycerol(16:1(9Z)/16:0)  (chloroplast)
   Genes: CylT001094-RA or CylT022892-RA
   Note: Reaction included by getModelFromHomology

177. Galactolipid galactosyltransferase(16:1(9Z)/16:1(9Z))
   1,2-Diacyl-3-O-galactosyl-sn-glycerol(18:1(9Z)/16:2(9Z,12Z)) + 1,2-Diacyl-3-beta-D-galactosyl-sn-glycerol (n-C16 1) => 1,2-Diacyl-sn-glycerol(18:1(9Z)/16:2(9Z,12Z)) + Digalactosyl-diacylglycerol(n-C16 1)  (chloroplast)
   Genes: CylT001094-RA or CylT022892-RA
   Note: Reaction included by getModelFromHomology

178. Galactolipid galactosyltransferase(18:1(9Z)/16:1(9Z))
   1,2-Diacyl-3-O-galactosyl-sn-glycerol(18:1(9Z)/16:2(9Z,12Z)) + Monogalactosyldiacylglycerol (1-(9Z)-octadecenoyl,2-(9Z)-hexadecenoyl, 18:1(9Z)/16:1(9Z)) => 1,2-Diacyl-sn-glycerol(18:1(9Z)/16:2(9Z,12Z)) + Digalactosyldiacylglycerol (1-(9Z)-octadecenoyl,2-(9Z)-hexadecenoyl, 18:1(9Z)/16:1(9Z))  (chloroplast)
   Genes: CylT001094-RA or CylT022892-RA
   Note: Reaction included by getModelFromHomology

179. Galactolipid galactosyltransferase(20:5(5Z,8Z,11Z,14Z,17Z)/16:0)
   1,2-Diacyl-3-O-galactosyl-sn-glycerol(18:1(9Z)/16:2(9Z,12Z)) + 1,2-Diacyl-3-O-galactosyl-sn-glycerol(20:5(5Z,8Z,11Z,14Z,17Z)/16:0) => 1,2-Diacyl-sn-glycerol(18:1(9Z)/16:2(9Z,12Z)) + Digalactosyl-diacylglycerol(20:5(5Z,8Z,11Z,14Z,17Z)/16:0)  (chloroplast)
   Genes: CylT001094-RA or CylT022892-RA
   Note: Reaction included by getModelFromHomology

180. Galactolipid galactosyltransferase(20:5(5Z,8Z,11Z,14Z,17Z)/16:1(9Z))
   1,2-Diacyl-3-O-galactosyl-sn-glycerol(18:1(9Z)/16:2(9Z,12Z)) + 1,2-Diacyl-3-O-galactosyl-sn-glycerol(20:5(5Z,8Z,11Z,14Z,17Z)/16:1(9Z)) => 1,2-Diacyl-sn-glycerol(18:1(9Z)/16:2(9Z,12Z)) + Digalactosyl-diacylglycerol(20:5(5Z,8Z,11Z,14Z,17Z)/16:1(9Z))  (chloroplast)
   Genes: CylT001094-RA or CylT022892-RA
   Note: Reaction included by getModelFromHomology

181. Galactolipid galactosyltransferase(18:1(9Z)/16:2(9Z,12Z))
   1,2-Diacyl-3-O-galactosyl-sn-glycerol(16:1(9Z)/16:0) + 1,2-Diacyl-3-O-galactosyl-sn-glycerol(18:1(9Z)/16:2(9Z,12Z)) => 1,2-Diacyl-sn-glycerol(16:1(9Z)/16:0) + Digalactosyl-diacylglycerol(18:1(9Z)/16:2(9Z,12Z))  (chloroplast)
   Genes: CylT001094-RA or CylT022892-RA
   Note: Reaction included by getModelFromHomology

182. Galactolipid galactosyltransferase(18:1(9Z)/16:2(9Z,12Z))
   1,2-Diacyl-3-O-galactosyl-sn-glycerol(18:1(9Z)/16:2(9Z,12Z)) + 1,2-Diacyl-3-beta-D-galactosyl-sn-glycerol (n-C16 1) => 1,2-Diacyl-sn-glycerol (dihexadec-9-enoyl, n-C16:1) + Digalactosyl-diacylglycerol(18:1(9Z)/16:2(9Z,12Z))  (chloroplast)
   Genes: CylT001094-RA or CylT022892-RA
   Note: Reaction included by getModelFromHomology

183. Galactolipid galactosyltransferase(18:1(9Z)/16:2(9Z,12Z))
   1,2-Diacyl-3-O-galactosyl-sn-glycerol(18:1(9Z)/16:2(9Z,12Z)) + Monogalactosyldiacylglycerol (1-(9Z)-octadecenoyl,2-(9Z)-hexadecenoyl, 18:1(9Z)/16:1(9Z)) => 1,2-Diacyl-sn-glycerol (1-(9Z)-octadecenoyl,2-(9Z)-hexadecenoyl, 18:1(9Z)/16:1(9Z)) + Digalactosyl-diacylglycerol(18:1(9Z)/16:2(9Z,12Z))  (chloroplast)
   Genes: CylT001094-RA or CylT022892-RA
   Note: Reaction included by getModelFromHomology

184. Galactolipid galactosyltransferase(18:1(9Z)/16:2(9Z,12Z))
   1,2-Diacyl-3-O-galactosyl-sn-glycerol(18:1(9Z)/16:2(9Z,12Z)) + 1,2-Diacyl-3-O-galactosyl-sn-glycerol(20:5(5Z,8Z,11Z,14Z,17Z)/16:0) => 1,2-Diacyl-sn-glycerol(20:5(5Z,8Z,11Z,14Z,17Z)/16:0) + Digalactosyl-diacylglycerol(18:1(9Z)/16:2(9Z,12Z))  (chloroplast)
   Genes: CylT001094-RA or CylT022892-RA
   Note: Reaction included by getModelFromHomology